# Pentose phosphate pathway - Bacillus sp. B25(2016b)
KEGG pathway babz00030
Organism: Bacillus sp. B25(2016b) (Prokaryotes > Bacteria > Bacilli > Bacillus)
Genes are placed on KEGG's reference pathway by orthology. The organism may not use every step.
Only part of this genome's gene assignments is listed here.
Class: Metabolism > Carbohydrate metabolism

Reactions
  D-Fructose 1,6-bisphosphate => D-Fructose 6-phosphate. D-Fructose 1,6-bisphosphate + H2O <=> D-Fructose 6-phosphate + Orthophosphate (R00762, EC 3.1.3.11). Catalysed by fructose-1,6-bisphosphatase II: BAQ53_23235.
